Cofactor and Prosthetic Group Biosynthesis in an organism or community that the file does not name
Subsystem of CP045359 (sDiegoMart/coralme), a genome-scale metabolic model of an organism or community that the file does not name. It holds 124 reactions and 116 genes.
The model file names no subsystems; reactions are grouped by the subsystem or pathway that their identifiers have in BiGG, VMH, KEGG or MetaCyc, so a group may be only a fragment of its pathway.

- H+ + NADPH + 5-Amino-6-(5'-phosphoribosylamino)uracil -> NADP+ + 5-Amino-6-(5'-phosphoribitylamino)uracil in the cytosol. 5-amino-6-(5-phosphoribosylamino)uracil reductase (EC 1.1.1.193, 3.5.4.26), encoded by G_PA14_11400. Rhea 17845, 17846; KEGG R03458; MetaNetX MNXR95898.
- H2O + 5-Amino-6-(5'-phosphoribitylamino)uracil -> Phosphate + 4-(1-D-Ribitylamino)-5-aminouracil in the cytosol. Pyrimidine phosphatase (EC 3.1.3.104, 3.1.3.-), no gene assigned. Rhea 25199, 25200; KEGG R07280; MetaNetX MNXR96145.
- 3,4-dihydroxy-2-butanone 4-phosphate + 4-(1-D-Ribitylamino)-5-aminouracil -> Phosphate + 2 H2O + 6,7-Dimethyl-8-(1-D-ribityl)lumazine in the cytosol. Riboflavin synthase (EC 2.5.1.78, 2.5.1.9), encoded by G_PA14_11430. KEGG R04457; MetaNetX MNXR97501.
- 2 6,7-Dimethyl-8-(1-D-ribityl)lumazine -> Riboflavin + 4-(1-D-Ribitylamino)-5-aminouracil in the cytosol. Riboflavin synthase (EC 2.5.1.9), encoded by G_PA14_11410. Rhea 20772, 20773; KEGG R00066; MetaNetX MNXR103430.
- ATP + Riboflavin -> ADP + H+ + FMN in the cytosol. Riboflavin kinase (EC 2.7.1.26, 2.7.7.2), encoded by G_PA14_60380. Rhea 14357, 14358; KEGG R00549; MetaNetX MNXR103429.
- ATP + H+ + FMN -> Diphosphate + FAD in the cytosol. FMN adenylyltransferase (EC 2.7.7.2, 2.7.1.26), encoded by G_PA14_60380. Rhea 17237, 17238; KEGG R00161; MetaNetX MNXR95501.
- H+ + NADPH + FMN -> NADP+ + Reduced FMN in the cytosol. FMN reductase (EC 1.5.1.38), encoded by G_PA14_19530.
- O2 + L-Aspartate -> Hydrogen peroxide + H+ + Iminoaspartate in the cytosol. L-aspartate oxidase (EC 1.4.3.16), encoded by G_PA14_54450. Rhea 25876, 25877; KEGG R00481; MetaNetX MNXR96094.
- Dihydroxyacetone phosphate + Iminoaspartate -> Phosphate + 2 H2O + Quinolinate in the cytosol. Quinolinate synthase (EC 2.5.1.72), encoded by G_PA14_51330. Rhea 25888, 25889; KEGG R04292; MetaNetX MNXR103400.
- 2 H+ + 5-Phospho-alpha-D-ribose 1-diphosphate + Quinolinate -> Diphosphate + CO2 + Nicotinate D-ribonucleotide in the cytosol. Nicotinate-nucleotide diphosphorylase (carboxylating) (EC 2.4.2.19), encoded by G_PA14_58700. Rhea 12733, 12734; KEGG R03348; MetaNetX MNXR101980.
- Nicotinate D-ribonucleotide + 5,6-Dimethylbenzimidazole -> H+ + Nicotinate + N1-(5-Phospho-alpha-D-ribosyl)-5,6-dimethylbenzimidazole in the cytosol. Nicotinate-nucleotide dimethylbenzimidazole phosphoribosyltransferase (EC 2.4.2.21), encoded by G_PA14_47670. Rhea 11196, 11197; KEGG R04148; MetaNetX MNXR101979.
- H2O + N1-(5-Phospho-alpha-D-ribosyl)-5,6-dimethylbenzimidazole -> Phosphate + N1-(alpha-D-ribosyl)-5,6-dimethylbenzimidazole in the cytosol. Alpha-ribazole 5-phosphate phosphatase (EC 3.1.3.73), encoded by G_PA14_47660. Rhea 24456, 24457; KEGG R04594; MetaNetX MNXR104116.
- N1-(alpha-D-ribosyl)-5,6-dimethylbenzimidazole + Adenosine-GDP-cobinamide -> H+ + GMP + Adenosylcobalamin in the cytosol. Adenosylcobalamin 5'-phosphate synthase (EC 2.7.8.26), encoded by G_PA14_47650. KEGG R05223; MetaNetX MNXR95469.
- ATP + H2O + 5-Phospho-alpha-D-ribose 1-diphosphate + Nicotinate -> ADP + Phosphate + Diphosphate + Nicotinate D-ribonucleotide in the cytosol. Nicotinic acid mononucleotide pyrophosphorylase (EC 6.3.4.21), encoded by G_PA14_64960 or G_PA14_64960. Rhea 36163, 36164; KEGG R01724; MetaNetX MNXR101909.
- Chorismate -> Pyruvate + 4-Hydroxybenzoate in the cytosol. Chorismate pyruvate lyase (EC 4.1.3.40), encoded by G_PA14_70720. Rhea 16505, 16506; KEGG R01302; MetaNetX MNXR96711.
- 4-Hydroxybenzoate + All-trans-Octaprenyl diphosphate -> Diphosphate + 3-Octaprenyl-4-hydroxybenzoate in the cytosol. Hydroxybenzoate octaprenyltransferase (EC 2.5.1.39), encoded by G_PA14_70730. Rhea 27782, 27783; KEGG R05615; MetaNetX MNXR100566.
- H+ + 3-Octaprenyl-4-hydroxybenzoate -> CO2 + 2-Octaprenylphenol in the cytosol. Octaprenyl-hydroxybenzoate decarboxylase (EC 4.1.1.98), encoded by G_PA14_69150 and G_PA14_11860. Rhea 27778, 27779; KEGG R04986; MetaNetX MNXR102201.
- 0.5 O2 + 2-Octaprenylphenol -> 2-Octaprenyl-6-hydroxyphenol in the cytosol. 2-Octaprenylphenol hydroxylase, encoded by G_PA14_66920. MetaNetX MNXR102203.
- H+ + Pyruvate + Glyceraldehyde 3-phosphate -> CO2 + 1-deoxy-D-xylulose 5-phosphate in the cytosol. 1-deoxy-D-xylulose 5-phosphate synthase (EC 2.2.1.7), encoded by G_PA14_11550. Rhea 12605, 12606; KEGG R05636; MetaNetX MNXR97831.
- H+ + NADPH + 1-deoxy-D-xylulose 5-phosphate -> NADP+ + 2-C-methyl-D-erythritol 4-phosphate in the cytosol. 1-deoxy-D-xylulose reductoisomerase (EC 1.1.1.267), encoded by G_PA14_17130. Rhea 13717, 13718; KEGG R05688; MetaNetX MNXR97830.
- H+ + CTP + 2-C-methyl-D-erythritol 4-phosphate -> Diphosphate + 4-(cytidine 5'-diphospho)-2-C-methyl-D-erythritol in the cytosol. 2-C-methyl-D-erythritol 4-phosphate cytidylyltransferase (EC 2.7.7.60), encoded by G_PA14_17340. Rhea 13429, 13430; KEGG R05633; MetaNetX MNXR96807.
- ATP + 4-(cytidine 5'-diphospho)-2-C-methyl-D-erythritol -> ADP + H+ + 2-phospho-4-(cytidine 5'-diphospho)-2-C-methyl-D-erythritol in the cytosol. 4-(cytidine 5'-diphospho)-2-C-methyl-D-erythritol kinase (EC 2.7.1.148), encoded by G_PA14_61750. Rhea 18437, 18438; KEGG R05634; MetaNetX MNXR96558.
- 2-phospho-4-(cytidine 5'-diphospho)-2-C-methyl-D-erythritol -> CMP + 2-C-methyl-D-erythritol 2,4-cyclodiphosphate in the cytosol. 2-C-methyl-D-erythritol 2,4-cyclodiphosphate synthase (EC 4.6.1.12), encoded by G_PA14_17420. Rhea 23864, 23865; KEGG R05637; MetaNetX MNXR101424.
- NADH + 2-C-methyl-D-erythritol 2,4-cyclodiphosphate -> H2O + NAD+ + 1-hydroxy-2-methyl-2-(E)-butenyl 4-diphosphate in the cytosol. 2C-methyl-D-erythritol 2,4 cyclodiphosphate dehydratase (EC 1.17.7.1, 1.17.7.3), encoded by G_PA14_14880. MetaNetX MNXR101448.
- H+ + NADH + 1-hydroxy-2-methyl-2-(E)-butenyl 4-diphosphate -> H2O + NAD+ + Dimethylallyl diphosphate in the cytosol. 1-hydroxy-2-methyl-2-(E)-butenyl 4-diphosphate reductase (dmpp) (EC 1.17.1.2), encoded by G_PA14_60330. MetaNetX MNXR97524.
- Isopentenyl diphosphate + Dimethylallyl diphosphate -> Diphosphate + Geranyl diphosphate in the cytosol. Dimethylallyltranstransferase (EC 2.5.1.1, 2.5.1.10, 2.5.1.29), encoded by G_PA14_11560. Rhea 22408, 22409; KEGG R01658; MetaNetX MNXR97512.
- Isopentenyl diphosphate + Geranyl diphosphate -> Diphosphate + Farnesyl diphosphate in the cytosol. Geranyltranstransferase (EC 2.5.1.10, 2.5.1.1, 2.5.1.29), encoded by G_PA14_11560. Rhea 19361, 19362; KEGG R02003; MetaNetX MNXR99634.
- H2O + Farnesyl diphosphate + Protoheme -> Diphosphate + Heme O in the cytosol. Heme O synthase (EC 2.5.1.-), encoded by G_PA14_47150 or G_PA14_01380. Rhea 28070, 28071; KEGG R07411; MetaNetX MNXR100596.
- Farnesyl diphosphate + 5 Isopentenyl diphosphate -> 5 Diphosphate + All-trans-Octaprenyl diphosphate in the cytosol. Octaprenyl pyrophosphate synthase (EC 2.5.1.90), encoded by G_PA14_60470. Rhea 27798, 27799; KEGG R09248; MetaNetX MNXR102153.
- Farnesyl diphosphate + 8 Isopentenyl diphosphate -> 8 Diphosphate + Undecaprenyl diphosphate in the cytosol. Undecaprenyl diphosphate synthase (EC 2.5.1.-, 2.5.1.31), encoded by G_PA14_17110. MetaNetX MNXR105043.
- Isopentenyl diphosphate <-> Dimethylallyl diphosphate in the cytosol. Isopentenyl-diphosphate D-isomerase (EC 5.3.3.2), encoded by G_PA14_64010. Rhea 23287, 23284; KEGG R01123; MetaNetX MNXR100796.
- H+ + NADH + 1-hydroxy-2-methyl-2-(E)-butenyl 4-diphosphate -> H2O + NAD+ + Isopentenyl diphosphate in the cytosol. 1-hydroxy-2-methyl-2-(E)-butenyl 4-diphosphate reductase (ipdp) (EC 1.17.1.2), encoded by G_PA14_60330. MetaNetX MNXR100874.
- NAD+ + O-Phospho-4-hydroxy-L-threonine + 1-deoxy-D-xylulose 5-phosphate -> Phosphate + 2 H2O + H+ + NADH + CO2 + Pyridoxine 5'-phosphate in the cytosol. Pyridoxine 5'-phosphate synthase (EC 1.1.1.262, 2.6.99.2), encoded by G_PA14_07740 and G_PA14_54290. MetaNetX MNXR102439.
- O2 + Pyridoxine 5'-phosphate -> Hydrogen peroxide + Pyridoxal 5'-phosphate in the cytosol. Pyridoxine 5'-phosphate oxidase (EC 1.4.3.5), encoded by G_PA14_50800. Rhea 15149, 15150; KEGG R00278; MetaNetX MNXR102438.
- H2O + GTP -> Diphosphate + Cyclic pyranopterin monophosphate in the cytosol. Cyclic pyranopterin monophosphate synthase (EC 4.1.99.18), encoded by G_PA14_13850 and G_PA14_13230. MetaNetX MNXR142714.
- Cu2+ + Cyclic pyranopterin monophosphate + 2 MoaD Protein with thiocarboxylate -> 5 H+ + Molybdopterin + 2 MoaD Protein with carboxylate in the cytosol. Molybdopterin synthase (EC 2.8.1.12), encoded by G_PA14_13240 and G_PA14_13250. MetaNetX MNXR143253.
- ATP + H+ + MoaD Protein with carboxylate -> Diphosphate + MoaD Protein with bound AMP in the cytosol. Molybdopterin synthase sulfurylase, encoded by G_PA14_61670. MetaNetX MNXR101736.
- NADH + MoaD Protein with bound AMP + IscS with bound sulfur -> NAD+ + AMP + MoaD Protein with thiocarboxylate + IscS sulfur acceptor protein in the cytosol. MoaD sulfuration (nadh, assumed) (EC 2.8.1.7), encoded by G_PA14_14730 and G_PA14_13240. MetaNetX MNXR101682.
- L-Cysteine + IscS sulfur acceptor protein -> L-Alanine + IscS with bound sulfur in the cytosol. ISC Cysteine desulfuration (EC 2.8.1.7), encoded by G_PA14_14730. MetaNetX MNXR100790.
- H+ + L-Alanine + Pimeloyl-CoA <-> CoA + CO2 + 8-Amino-7-oxononanoate in the cytosol. 8-amino-7-oxononanoate synthase (EC 2.3.1.47), encoded by G_PA14_06510. Rhea 20712, 20713; KEGG R03210; MetaNetX MNXR95854.
- S-Adenosyl-L-methionine + 8-Amino-7-oxononanoate <-> 7,8-Diaminononanoate + S-Adenosyl-4-methylthio-2-oxobutanoate in the cytosol. Adenosylmethionine-8-amino-7-oxononanoate transaminase (EC 2.6.1.62), encoded by G_PA14_05460. Rhea 16861, 16862; KEGG R03231; MetaNetX MNXR95806.
- ATP + CO2 + 7,8-Diaminononanoate -> ADP + Phosphate + 3 H+ + Dethiobiotin in the cytosol. Dethiobiotin synthase (EC 6.3.3.3), encoded by G_PA14_06570. Rhea 15805, 15806; KEGG R03182; MetaNetX MNXR97180.
- S-Adenosyl-L-methionine + Dethiobiotin + [2Fe-2S] iron-sulfur cluster -> H+ + 5'-Deoxyadenosine + L-Methionine + Biotin + [2Fe-1S] desulfurated iron-sulfur cluster in the cytosol. Biotin synthase (EC 2.8.1.6), encoded by G_PA14_06500. MetaNetX MNXR96344.
- IscU scaffold protein + [2Fe-1S] desulfurated iron-sulfur cluster + IscS with bound sulfur -> 4 H+ + IscU with bound [2Fe-2S] cluster + IscS sulfur acceptor protein in the cytosol. ISC [2Fe-2S] regeneration (EC 2.8.1.7), encoded by G_PA14_14730 and G_PA14_14740. MetaNetX MNXR100766.
- 4 H+ + IscU with bound [2Fe-2S] cluster -> IscU scaffold protein + [2Fe-2S] iron-sulfur cluster in the cytosol. ISC [2Fe-2S] Transfer, encoded by G_PA14_14750 and G_PA14_14740. MetaNetX MNXR100769.
- FADH2 + 2 Fe2+ + IscU with bound [2Fe-2S] cluster + 2 IscS with bound sulfur -> 6 H+ + FAD + 2 IscS sulfur acceptor protein + IscU with two bound [2Fe-2S] clusters in the cytosol. ISC [2Fe-2S] Synthesis II (EC 2.8.1.7), encoded by G_PA14_14730 and G_PA14_14740. MetaNetX MNXR100768.
- H2O + 5'-Deoxyadenosine -> 5'-deoxyribose + Adenine in the cytosol. 5'-deoxyadenosine nuclosidase, no gene assigned. Rhea 29859, 29860; MetaNetX MNXR95069.
- ATP + H+ + Molybdopterin -> Diphosphate + Adenylated molybdopterin in the cytosol. Molybdopterin adenylyltransferase (EC 2.7.7.75), encoded by G_PA14_24900. Rhea 31331, 31334; KEGG R09726; MetaNetX MNXR101730.
- Molybdenum cofactor + Adenylated molybdopterin -> AMP + Bis-molybdenum cofactor + Cu2+ in the cytosol. Bis-molybdenum cofactor synthase (EC 2.10.1.1), encoded by G_PA14_24910. MetaNetX MNXR138144.
- H+ + GTP + Bis-molybdenum cofactor -> Diphosphate + Bis-molybdopterin mono-guanine dinucleotide in the cytosol. Bis-molybdopterin guanine dinucleotide synthase (single GDP) (EC 2.7.7.77), encoded by G_PA14_24890. MetaNetX MNXR96315.
- H+ + GTP + Bis-molybdopterin mono-guanine dinucleotide -> Diphosphate + Bis-molybdopterin guanine dinucleotide in the cytosol. Bis-molybdopterin guanine dinucleotide synthase (EC 2.7.7.77), encoded by G_PA14_24890. MetaNetX MNXR96316.
- 2 H+ + Adenylated molybdopterin + Molybdate -> H2O + AMP + Cu2+ + Molybdenum cofactor in the cytosol. Molybdenum cofactor synthase (EC 2.10.1.1), encoded by G_PA14_24910. MetaNetX MNXR138626.
- D-Ribulose 5-phosphate -> H+ + Formate + 3,4-dihydroxy-2-butanone 4-phosphate in the cytosol. 3,4-Dihydroxy-2-butanone-4-phosphate synthase (EC 4.1.99.12, 3.5.4.25), encoded by G_PA14_11420. KEGG R07281; MetaNetX MNXR97178.
- H2O + NAD+ + D-Erythrose 4-phosphate <-> 2 H+ + NADH + 4-Phospho-D-erythronate in the cytosol. Erythrose 4-phosphate dehydrogenase (EC 1.2.1.72), encoded by G_PA14_07170. Rhea 12056, 12057; KEGG R01825; MetaNetX MNXR97842.
- NAD+ + 4-Phospho-D-erythronate <-> H+ + NADH + 2-Oxo-3-hydroxy-4-phosphobutanoate in the cytosol. Erythronate 4-phosphate (4per) dehydrogenase (EC 1.1.1.290), encoded by G_PA14_46470. Rhea 18829, 18830; KEGG R04210; MetaNetX MNXR102495.
- L-Glutamate + 2-Oxo-3-hydroxy-4-phosphobutanoate <-> 2-Oxoglutarate + O-Phospho-4-hydroxy-L-threonine in the cytosol. O-Phospho-4-hydroxy-L-threonine:2-oxoglutarate aminotransferase (EC 2.6.1.52), encoded by G_PA14_23270. Rhea 16573, 16574; KEGG R05085; MetaNetX MNXR102169.
- H2O + O-Phospho-4-hydroxy-L-threonine -> Phosphate + 4-Hydroxy-L-threonine in the cytosol. 4-Hydroxy-L-threonine synthase (EC 4.2.3.-, 4.2.3.1), encoded by G_PA14_16090. Rhea 30659, 30660; KEGG R05086; MetaNetX MNXR95024.
- Fe2+ + Protoporphyrin -> 2 H+ + Protoheme in the cytosol. Ferrochelatase (EC 4.99.1.1), encoded by G_PA14_61580. Rhea 22584, 22585; KEGG R00310; MetaNetX MNXR99471.
- ATP + GDP -> H+ + AMP + Guanosine 3',5'-bis(diphosphate) in the cytosol. GDP diphosphokinase (EC 2.7.6.5), encoded by G_PA14_70470. Rhea 28098, 28099; MetaNetX MNXR100088.
- H2O + Guanosine 3',5'-bis(diphosphate) -> Diphosphate + GDP in the cytosol. Guanosine-3',5'-bis(diphosphate) 3'-diphosphatase (EC 3.1.7.2, 2.7.6.5), encoded by G_PA14_70470. Rhea 14253, 14254; KEGG R00336; MetaNetX MNXR103109.
- H+ + NADPH + Oxidized glutathione <-> NADP+ + 2 Reduced glutathione in the cytosol. Glutathione oxidoreductase (EC 1.8.1.7), encoded by G_PA14_38330. Rhea 11740, 11741; KEGG R00115; MetaNetX MNXR100098.
- Formaldehyde + Reduced glutathione <-> Hydroxymethylglutathione in the cytosol. Formaldehyde glutathione ligase (spontaneous) (EC 4.4.1.22), encoded by G_PA_s0001. Rhea 22491, 22490; KEGG R06982; MetaNetX MNXR99239.
- NAD+ + Hydroxymethylglutathione <-> H+ + NADH + S-Formylglutathione in the cytosol. Formaldehyde dehydrogenase (EC 1.1.1.-, 1.1.1.284, 1.1.1.1), encoded by G_PA14_17400. Rhea 19985, 19986; KEGG R06983; MetaNetX MNXR99237.
- H2O + S-Formylglutathione -> H+ + Formate + Reduced glutathione in the cytosol. S-Formylglutathione hydralase (EC 3.1.2.12), encoded by G_PA14_17410. Rhea 14961, 14962; KEGG R00527; MetaNetX MNXR104357.
- H2O + GTP -> H+ + Formate + 2-Amino-4-hydroxy-6-(erythro-1,2,3-trihydroxypropyl)dihydropteridine triphosphate in the cytosol. GTP cyclohydrolase I (EC 3.5.4.16), encoded by G_PA14_19630 or G_PA14_42850 or G_PA14_73050. Rhea 17473, 17474; KEGG R00424; MetaNetX MNXR100453.
- H2O + 2-Amino-4-hydroxy-6-(erythro-1,2,3-trihydroxypropyl)dihydropteridine triphosphate -> H+ + Acetaldehyde + Inorganic triphosphate + 6-carboxy-5,6,7,8-tetrahydropterin in the cytosol. 6-carboxy-5,6,7,8-tetrahydropterin synthase (EC 4.1.2.50, 4.2.3.12), encoded by G_PA14_29600. Rhea 27966, 27967; KEGG R09959; MetaNetX MNXR95095.
- H+ + 6-carboxy-5,6,7,8-tetrahydropterin -> Ammonium + 7-deaza-7-carboxyguanine in the cytosol. 7-deaza-7-carboxyguanine synthase (EC 4.3.99.3), encoded by G_PA14_51680. Rhea 27974, 27975; KEGG R10002; MetaNetX MNXR96522.
- ATP + Ammonium + 7-deaza-7-carboxyguanine -> ADP + Phosphate + H2O + H+ + 7-cyano-7-carbaguanine in the cytosol. 7-cyano-7-carbaguanine synthase (EC 6.3.4.20), encoded by G_PA14_51670. Rhea 27982, 27983; KEGG R09978; MetaNetX MNXR96492.
- 3 H+ + 2 NADPH + 7-cyano-7-carbaguanine -> 2 NADP+ + 7-aminomethyl-7-deazaguanine in the cytosol. 7-cyano-7-deazaguanine reductase (EC 1.7.1.13), encoded by G_PA14_27850. Rhea 13409, 13410; KEGG R07605; MetaNetX MNXR96521.
- ATP + H+ + Cobinamide <-> Inorganic triphosphate + Adenosyl cobinamide in the cytosol. Cobinamide adenyltransferase (EC 2.5.1.17), encoded by G_PA14_47790. MetaNetX MNXR96465.
- ATP + GTP -> H+ + AMP + Guanosine 3'-diphosphate 5'-triphosphate in the cytosol. GTP diphosphokinase (EC 2.7.6.5), encoded by G_PA14_52180. Rhea 22088, 22089; KEGG R00429; MetaNetX MNXR100457.
- H2O + Guanosine 3'-diphosphate 5'-triphosphate -> Phosphate + H+ + Guanosine 3',5'-bis(diphosphate) in the cytosol. Guanosine-5'-triphosphate,3'-diphosphate diphosphatase (EC 3.6.1.11, 3.6.1.40), encoded by G_PA14_69220. Rhea 13073, 13074; KEGG R03409; MetaNetX MNXR100099.
- ATP + 4-Amino-5-hydroxymethyl-2-methylpyrimidine -> ADP + H+ + 4-Amino-2-methyl-5-phosphomethylpyrimidine in the cytosol. Hydroxymethylpyrimidine kinase (ATP) (EC 2.7.1.49, 2.7.4.7), encoded by G_PA14_12410. MetaNetX MNXR143164.
- ATP + 4-Amino-2-methyl-5-phosphomethylpyrimidine -> ADP + 2-Methyl-4-amino-5-hydroxymethylpyrimidine diphosphate in the cytosol. Phosphomethylpyrimidine kinase (EC 2.7.4.7, 2.7.1.49), encoded by G_PA14_12410. MetaNetX MNXR143305.
- H2O + 2-Methyl-4-amino-5-hydroxymethylpyrimidine diphosphate -> Phosphate + H+ + 4-Amino-2-methyl-5-phosphomethylpyrimidine in the cytosol. 2-Methyl-4-amino-5-hydroxymethylpyrimidine diphosphatase, encoded by G_PA14_30160. MetaNetX MNXR142616.
- H2O + 3-Methyl-2-oxobutanoate + 5,10-Methylenetetrahydrofolate -> 2-Dehydropantoate + 5,6,7,8-Tetrahydrofolate in the cytosol. 3-methyl-2-oxobutanoate hydroxymethyltransferase (EC 2.1.2.11), encoded by G_PA14_62580. Rhea 11824, 11825; KEGG R01226; MetaNetX MNXR101702.
- H+ + NADPH + 2-Dehydropantoate -> NADP+ + (R)-Pantoate in the cytosol. 2-dehydropantoate 2-reductase (EC 1.1.1.169), encoded by G_PA14_41900 or G_PA14_57160. Rhea 16233, 16234; KEGG R02472; MetaNetX MNXR97779.
- ATP + Beta-Alanine + (R)-Pantoate -> H+ + AMP + Diphosphate + (R)-Pantothenate in the cytosol. Pantothenate synthase (EC 6.3.2.1), encoded by G_PA14_62590. Rhea 10912, 10913; KEGG R02473; MetaNetX MNXR102345.
- ATP + (R)-Pantothenate -> ADP + H+ + D-4'-Phosphopantothenate in the cytosol. Pantothenate kinase (EC 2.7.1.33), encoded by G_PA14_08630. Rhea 16373, 16374; KEGG R03018; MetaNetX MNXR103050.
- H+ + NADPH + 7,8-Dihydrofolate <-> NADP+ + 5,6,7,8-Tetrahydrofolate in the cytosol. Dihydrofolate reductase (EC 1.5.1.3), encoded by G_PA14_04580. Rhea 15009, 15010; KEGG R00939; MetaNetX MNXR97401.
- H2O + NAD+ -> 2 H+ + AMP + NMN in the cytosol. NAD diphosphatase (EC 3.6.1.22, 3.6.1.9), encoded by G_PA14_40950. Rhea 11800, 11801; KEGG R00103; MetaNetX MNXR101861.
- H2O + NMN -> Ammonium + Nicotinate D-ribonucleotide in the cytosol. Nicotinamide-nucleotide amidase (EC 3.5.1.42), encoded by G_PA14_17520. Rhea 12400, 12401; KEGG R02322; MetaNetX MNXR101969.
- ATP + NAD+ -> ADP + H+ + NADP+ in the cytosol. NAD kinase (EC 2.7.1.23), encoded by G_PA14_24220. Rhea 18629, 18630; KEGG R00104; MetaNetX MNXR101882.
- H2O + Nicotinamide -> Ammonium + Nicotinate in the cytosol. Nicotinamidase (EC 3.5.1.19, 3.5.1.-), encoded by G_PA14_64950. Rhea 14545, 14546; KEGG R01268; MetaNetX MNXR101977.
- H+ + N-((R)-4-Phosphopantothenoyl)-L-cysteine -> CO2 + Pantetheine 4'-phosphate in the cytosol. Phosphopantothenoylcysteine decarboxylase (EC 4.1.1.36, 6.3.2.5), encoded by G_PA14_70240. Rhea 16793, 16794; KEGG R03269; MetaNetX MNXR103098.
- ATP + H+ + Pantetheine 4'-phosphate -> Diphosphate + Dephospho-CoA in the cytosol. Pantetheine-phosphate adenylyltransferase (EC 2.7.7.3), encoded by G_PA14_04760. Rhea 19801, 19802; KEGG R03035; MetaNetX MNXR95892.
- ATP + Dephospho-CoA -> ADP + H+ + CoA in the cytosol. Dephospho-CoA kinase (EC 2.7.1.24), encoded by G_PA14_58780. Rhea 18245, 18246; KEGG R00130; MetaNetX MNXR97762.
- H2O + O2 + Pyridoxamine 5'-phosphate -> Hydrogen peroxide + Ammonium + Pyridoxal 5'-phosphate in the cytosol. Pyridoxamine 5'-phosphate oxidase (EC 1.4.3.5), encoded by G_PA14_50800. Rhea 15817, 15818; KEGG R00277; MetaNetX MNXR103355.
- L-Glutamine + Chorismate -> L-Glutamate + 4-amino-4-deoxychorismate in the cytosol. 4-amino-4-deoxychorismate synthase (EC 2.6.1.85, 4.1.3.27), encoded by G_PA14_41820. Rhea 11672, 11673; KEGG R01716; MetaNetX MNXR95440.
- 4-amino-4-deoxychorismate -> H+ + Pyruvate + 4-Aminobenzoate in the cytosol. 4-aminobenzoate synthase (EC 4.1.3.38), encoded by G_PA14_25710. Rhea 16201, 16202; KEGG R05553; MetaNetX MNXR95436.
- ATP + L-Glutamate + Dihydropteroate -> ADP + Phosphate + H+ + 7,8-Dihydrofolate in the cytosol. Dihydrofolate synthase (EC 6.3.2.12, 6.3.2.17), encoded by G_PA14_23880. Rhea 23584, 23585; KEGG R02237; MetaNetX MNXR140043.
- ATP + L-Glutamate + L-Cysteine -> ADP + Phosphate + H+ + Gamma-L-Glutamyl-L-cysteine in the cytosol. Gamma-glutamylcysteine synthetase (EC 6.3.2.2), encoded by G_PA14_68730. Rhea 13285, 13286; KEGG R00894; MetaNetX MNXR100074.
- ATP + Glycine + Gamma-L-Glutamyl-L-cysteine -> ADP + Phosphate + H+ + Reduced glutathione in the cytosol. Glutathione synthetase (EC 6.3.2.3), encoded by G_PA14_05310. Rhea 13557, 13558; KEGG R00497; MetaNetX MNXR100450.
- ATP + L-Glutamate + TRNA (Glu) -> AMP + Diphosphate + L-Glutamyl-tRNA(Glu) in the cytosol. Glutamyl-tRNA synthetase (EC 6.1.1.-, 6.1.1.17, 6.1.1.24), encoded by G_PA14_23560. KEGG R05578; MetaNetX MNXR100295.
- H+ + NADPH + L-Glutamyl-tRNA(Glu) -> NADP+ + L-Glutamate 1-semialdehyde + TRNA (Glu) in the cytosol. Glutamyl-tRNA reductase (EC 1.2.1.70), encoded by G_PA14_61710. KEGG R04109; MetaNetX MNXR100294.
- L-Glutamate 1-semialdehyde <-> 5-Amino-4-oxopentanoate in the cytosol. Glutamate-1-semialdehyde aminotransferase (EC 5.4.3.8), encoded by G_PA14_12390 or G_PA14_72870. Rhea 14265, 14266; KEGG R02272; MetaNetX MNXR99850.
- 2 5-Amino-4-oxopentanoate -> 2 H2O + H+ + Porphobilinogen in the cytosol. Porphobilinogen synthase (EC 4.2.1.24), encoded by G_PA14_69240. Rhea 24064, 24065; KEGG R00036; MetaNetX MNXR103095.
- H2O + 4 Porphobilinogen -> 4 Ammonium + Hydroxymethylbilane in the cytosol. Hydroxymethylbilane synthase (EC 2.5.1.61, 4.3.1.8), encoded by G_PA14_69450. Rhea 13185, 13186; KEGG R00084; MetaNetX MNXR100658.
- Hydroxymethylbilane -> H2O + Uroporphyrinogen III in the cytosol. Uroporphyrinogen-III synthase (EC 4.2.1.75), encoded by G_PA14_69440. Rhea 18965, 18966; KEGG R03165; MetaNetX MNXR105139.
- 2 S-Adenosyl-L-methionine + Uroporphyrinogen III -> H+ + 2 S-Adenosyl-L-homocysteine + Dihydrosirohydrochlorin in the cytosol. Uroporphyrinogen methyltransferase (EC 2.1.1.107, 1.3.1.76, 4.99.1.4), encoded by G_PA14_30340 or G_PA14_41563. Rhea 32459, 32460; KEGG R03194; MetaNetX MNXR105137.
- NAD+ + Dihydrosirohydrochlorin -> H+ + NADH + Sirohydrochlorin in the cytosol. Sirohydrochlorin dehydrogenase (NAD) (EC 1.3.1.76, 2.1.1.107, 4.99.1.4), encoded by G_PA14_30340. Rhea 15613, 15614; KEGG R03947; MetaNetX MNXR104373.
- Fe2+ + Sirohydrochlorin -> 3 H+ + Siroheme in the cytosol. Sirohydrochlorin ferrochelatase (EC 4.99.1.4, 1.3.1.76, 2.1.1.107), encoded by G_PA14_30340. Rhea 24360, 24361; KEGG R02864; MetaNetX MNXR104375.
- 4 H+ + Uroporphyrinogen III -> 4 CO2 + Coproporphyrinogen III in the cytosol. Uroporphyrinogen decarboxylase (uroporphyrinogen III) (EC 4.1.1.37), encoded by G_PA14_66550. Rhea 19865, 19866; KEGG R03197; MetaNetX MNXR105140.
- O2 + 2 H+ + Coproporphyrinogen III -> 2 H2O + 2 CO2 + Protoporphyrinogen IX in the cytosol. Coproporphyrinogen oxidase (O2 required) (EC 1.3.3.3), encoded by G_PA14_00280. Rhea 18257, 18258; KEGG R03220; MetaNetX MNXR96880.
- 2 S-Adenosyl-L-methionine + Coproporphyrinogen III -> 2 CO2 + 2 5'-Deoxyadenosine + 2 L-Methionine + Protoporphyrinogen IX in the cytosol. Oxygen Independent coproporphyrinogen-III oxidase (EC 1.3.98.3, 1.3.99.22), encoded by G_PA14_44470. Rhea 15425, 15426; KEGG R06895; MetaNetX MNXR96881.
- 0.5 O2 + 2-Octaprenyl-6-methoxyphenol -> 2-Octaprenyl-6-methoxy-1,4-benzoquinol in the cytosol. 2-octaprenyl-6-methoxyphenol hydroxylase (EC 1.14.13.-), encoded by G_PA14_68980. MetaNetX MNXR138671.
- S-Adenosyl-L-methionine + 2-Octaprenyl-6-methoxy-1,4-benzoquinol -> H+ + S-Adenosyl-L-homocysteine + 2-Octaprenyl-3-methyl-6-methoxy- 1,4-benzoquinol in the cytosol. 2-Octaprenyl-6-methoxy-benzoquinol methylase (EC 2.1.1.201, 2.1.1.163), encoded by G_PA14_66900. Rhea 27774, 27775; MetaNetX MNXR115030.
- 0.5 O2 + 2-Octaprenyl-3-methyl-6-methoxy- 1,4-benzoquinol -> 2-Octaprenyl-3-methyl-5-hydroxy-6-methoxy-1,4-benzoquinol in the cytosol. 2-Octaprenyl-3-methyl-6-methoxy-1,4-benzoquinol hydroxylase (EC 1.14.13.-), encoded by G_PA14_08400 or G_PA14_68955. MetaNetX MNXR138669.
- S-Adenosyl-L-methionine + 2-Octaprenyl-3-methyl-5-hydroxy-6-methoxy-1,4-benzoquinol -> H+ + S-Adenosyl-L-homocysteine + Ubiquinol-8 in the cytosol. 3-Dimethylubiquinonol 3-methyltransferase (EC 2.1.1.64, 2.1.1.222), encoded by G_PA14_23220. Rhea 28679, 28680; MetaNetX MNXR97527.
- 4 ATP + 4 H2O + 4 L-Glutamine + Adenosyl cobyrinate diamide -> 4 ADP + 4 L-Glutamate + 4 Phosphate + 4 H+ + Adenosylcobyric acid in the cytosol. Adenosylcobyric acid synthase (glutamine-hydrolysing) (EC 6.3.5.10), encoded by G_PA14_47690. MetaNetX MNXR95441.
- 4 H+ + IscU with bound [4Fe-4S] cluster -> [4Fe-4S] iron-sulfur cluster + IscU scaffold protein in the cytosol. ISC [4Fe-4S] Transfer, encoded by G_PA14_14750 and G_PA14_14740. MetaNetX MNXR100771.
- L-Cysteine + SufSE sulfur acceptor complex -> L-Alanine + SufSE with bound sulfur in the cytosol. SUF Cysteine desulfuration (EC 2.8.1.7, 4.4.1.-, 4.4.1.16), encoded by G_PA14_16930 and G_PA14_16920. MetaNetX MNXR104298.
- H2O + NAD+ + 5-amino-1-(5-phospho-D-ribosyl)imidazole -> 3 H+ + NADH + 4-Amino-2-methyl-5-phosphomethylpyrimidine + 2 Formate in the cytosol. 4-amino-2-methyl-5-phosphomethylpyrimidine synthetase (EC 4.1.99.17), encoded by G_PA14_65740. MetaNetX MNXR142626.
- H+ + Octanoyl-ACP (n-C8:0ACP) -> Acyl carrier protein + Octanoate (protein bound) in the cytosol. Lipoyl(octanoyl) transferase (EC 2.3.1.181), encoded by G_PA14_12120. MetaNetX MNXR101089.
- Dihydroneopterin <-> Dihydromonapterin in the cytosol. Dihydroneopterin epimerase (EC 4.1.2.25), encoded by G_PA14_07590. MetaNetX MNXR138236.
- H+ + NADPH + Dihydromonapterin -> NADP+ + Tetrahydromonapterin in the cytosol. Dihydromonapterin reductase (EC 1.5.1.-, 1.5.1.3), encoded by G_PA14_19640. MetaNetX MNXR97405.
- L-Aspartate + Ubiquinone-8 -> H+ + Iminoaspartate + Ubiquinol-8 in the cytosol. L-aspartate oxidase (EC 1.4.3.16), encoded by G_PA14_54450. Rhea 28683, 28684; MetaNetX MNXR96091.
- L-Aspartate + Fumarate -> H+ + Succinate + Iminoaspartate in the cytosol. L-aspartate oxidase (EC 1.5.99.-, 1.4.3.16), encoded by G_PA14_54450. Rhea 30043, 30044; MetaNetX MNXR96093.
- H2O + 2,3-dihydroxybenzoylserine -> L-Serine + 2,3-Dihydroxybenzoate in the cytosol. 2,3-dihydroxybenzoylserine hydrolase, no gene assigned. MetaNetX MNXR97370.
- ATP + H+ + 2,3-Dihydroxybenzoate -> Diphosphate + (2,3-Dihydroxybenzoyl)adenylate in the cytosol. 2,3-dihydroxybenzoate adenylate synthase (EC 2.7.7.58), no gene assigned. Rhea 20230, 20231; KEGG R01504; MetaNetX MNXR97369.
- L-Aspartate + Ubiquinone-9 -> H+ + Iminoaspartate + Ubiquinol-9 in the cytosol. L-aspartate oxidase (EC 1.4.3.16), encoded by G_PA14_54450. Rhea 28683, 28684; MetaNetX MNXR96091.
- CoA + Apoprotein -> H+ + Adenosine 3',5'-bisphosphate + Acyl carrier protein in the cytosol. Acyl-carrier protein synthase (EC 2.7.8.7), encoded by G_PA14_49340. MetaNetX MNXR95403.
- H2O + Thiamine diphosphate -> Phosphate + H+ + Thiamin monophosphate in the cytosol. Thiamin pyrophosphatase (EC 3.6.1.-, 3.6.1.15), encoded by G_PA14_65420. Rhea 27998, 27999; KEGG R00615; MetaNetX MNXR104756.
- ATP + Thiamin monophosphate -> ADP + Thiamine diphosphate in the cytosol. Thiamine-phosphate kinase (EC 2.7.4.16), encoded by G_PA14_11460. Rhea 15913, 15914; KEGG R00617; MetaNetX MNXR104907.

Genes: G_PA14_30160, G_PA14_16090, G_PA14_25710, G_PA14_11400, G_PA14_54450, G_PA14_24910, G_PA14_24890, G_PA14_61750, G_PA14_70720, G_PA14_13850, G_PA14_13230, G_PA14_00280, G_PA14_44470, G_PA14_11420, G_PA14_04580, G_PA14_23880, G_PA14_11560, G_PA14_60330, G_PA14_58780, G_PA14_41900, G_PA14_57160, G_PA14_17130, G_PA14_11550, G_PA14_07170, G_PA14_17400, G_PA_s0001, G_PA14_61580, G_PA14_60380, G_PA14_12390, G_PA14_72870, G_PA14_70470, G_PA14_68730, G_PA14_61710, G_PA14_23560, G_PA14_38330, G_PA14_05310, G_PA14_19630, G_PA14_42850, G_PA14_73050, G_PA14_69220, G_PA14_52180, G_PA14_70730, G_PA14_47150, G_PA14_01380, G_PA14_69450, G_PA14_12410, G_PA14_64010, G_PA14_14880, G_PA14_17420, G_PA14_17340, G_PA14_62580, G_PA14_24900, G_PA14_13240, G_PA14_13250, G_PA14_61670, G_PA14_40950, G_PA14_24220, G_PA14_64960, G_PA14_64950, G_PA14_58700, G_PA14_60470, G_PA14_69150, G_PA14_11860, G_PA14_66920, G_PA14_62590, G_PA14_50800, G_PA14_07740, G_PA14_54290, G_PA14_46470, G_PA14_08630, G_PA14_69240, G_PA14_70240, G_PA14_04760, G_PA14_51330, G_PA14_11430, G_PA14_11410, G_PA14_17410, G_PA14_30340, G_PA14_65420, G_PA14_11460, G_PA14_41563, G_PA14_69440, G_PA14_66550, G_PA14_41820, G_PA14_08400, G_PA14_68955, G_PA14_23220, G_PA14_66900, G_PA14_68980, G_PA14_47690, G_PA14_47790, G_PA14_47670, G_PA14_06570, G_PA14_05460, G_PA14_47660, G_PA14_47650, G_PA14_23270, G_PA14_14750, G_PA14_14740, G_PA14_06500, G_PA14_16930, G_PA14_16920, G_PA14_14730, G_PA14_65740, G_PA14_12120, G_PA14_17110, G_PA14_19530, G_PA14_06510, G_PA14_17520, G_PA14_27850, G_PA14_51670, G_PA14_51680, G_PA14_29600, G_PA14_19640, G_PA14_07590, G_PA14_49340